One subsystem of Andres (Talon-Jost/SynCom), a genome-scale metabolic model of an organism or community that the file does not name: 7 reactions and 8 genes.

- Methylisocitrate <-> Pyruvate + Succinate in the cytosol. (2S,3R)-3-hydroxybutane-1,2,3-tricarboxylate pyruvate-lyase (succinate-forming) (EC 4.1.3.30), encoded by gnl_DSMZ_unitig_0_quiver_consensus_2025775_2026656.
- 2-Methylcitrate <-> Pyruvate + Succinate in the cytosol. methyisocitrate lyase, mitochondrial (EC 4.1.3.30), encoded by gnl_DSMZ_unitig_0_quiver_consensus_2025775_2026656.
- ATP + CoA + Propionate -> PPi + H+ + AMP + Propionyl-CoA in the cytosol. Propanoate:CoA ligase (AMP-forming) (EC 6.2.1.17), encoded by gnl_DSMZ_unitig_0_quiver_consensus_3045623_3047461 or gnl_DSMZ_unitig_0_quiver_consensus_5189899_5187956 or gnl_DSMZ_unitig_0_quiver_consensus_6034804_6036738.
- H2O + Oxaloacetate + Propionyl-CoA -> H+ + CoA + 2-Methylcitrate in the cytosol. propanoyl-CoA:oxaloacetate C-propanoyltransferase (thioester-hydrolysing, 1-carboxyethyl-forming) (EC 2.3.3.5, 4.1.3.31), encoded by gnl_DSMZ_unitig_0_quiver_consensus_2026772_2027866.
- ATP + Propionate -> PPi + Propionyladenylate in the cytosol. ATP:propanoate adenylyltransferase (EC 6.2.1.17), encoded by gnl_DSMZ_unitig_0_quiver_consensus_3045623_3047461 or gnl_DSMZ_unitig_0_quiver_consensus_5189899_5187956 or gnl_DSMZ_unitig_0_quiver_consensus_6034804_6036738.
- CoA + Propionyladenylate -> H+ + AMP + Propionyl-CoA in the cytosol. Propionyladenylate:CoA propionyltransferase (EC 6.2.1.17), encoded by gnl_DSMZ_unitig_0_quiver_consensus_3045623_3047461 or gnl_DSMZ_unitig_0_quiver_consensus_5189899_5187956 or gnl_DSMZ_unitig_0_quiver_consensus_6034804_6036738.
- Methylisocitrate <-> H2O + cis-2-Methylaconitate in the cytosol. (2S,3R)-3-Hydroxybutane-1,2,3-tricarboxylate hydro-lyase (EC 4.2.1.99), encoded by gnl_DSMZ_unitig_0_quiver_consensus_2027995_2030502 or gnl_DSMZ_unitig_0_quiver_consensus_2110296_2107579 or gnl_DSMZ_unitig_0_quiver_consensus_2799582_2797006.

Genes: gnl_DSMZ_unitig_0_quiver_consensus_2025775_2026656, gnl_DSMZ_unitig_0_quiver_consensus_3045623_3047461, gnl_DSMZ_unitig_0_quiver_consensus_5189899_5187956, gnl_DSMZ_unitig_0_quiver_consensus_6034804_6036738, gnl_DSMZ_unitig_0_quiver_consensus_2026772_2027866, gnl_DSMZ_unitig_0_quiver_consensus_2027995_2030502, gnl_DSMZ_unitig_0_quiver_consensus_2110296_2107579, gnl_DSMZ_unitig_0_quiver_consensus_2799582_2797006

Subsystem: 2-methylcitrate cycle II